A KEGG organism pathway
Organism: Alligator mississippiensis (American alligator) (Eukaryotes > Animals > Reptiles > Crocodylia) (part 8 of 14)
Projected from a reference pathway through KEGG orthologs, so not all of it need apply to this organism.

## Further reactions
* beta-Alanine + N(pi)-Methyl-L-histidine <=> beta-Alanyl-N(pi)-methyl-L-histidine. ATP + N(pi)-Methyl-L-histidine + beta-Alanine <=> ADP + Orthophosphate + beta-Alanyl-N(pi)-methyl-L-histidine (R03286, EC 6.3.2.11). Catalysed by carnosine synthase: CARNS1.
* beta-Alanine + N(pi)-Methyl-L-histidine <=> beta-Alanyl-N(pi)-methyl-L-histidine. beta-Alanyl-N(pi)-methyl-L-histidine + H2O <=> beta-Alanine + N(pi)-Methyl-L-histidine (R03288, EC 3.4.13.20). Catalysed by beta-Ala-His dipeptidase: CNDP1.
* 3-Oxopropanoate <=> beta-Alanine. beta-Alanine + 2-Oxoglutarate <=> 3-Oxopropanoate + L-Glutamate (R00908, EC 2.6.1.19). Catalysed by 4-aminobutyrate aminotransferase / (S)-3-amino-2-methylpropionate transaminase: ABAT.
* Propanoyl-CoA <=> (S)-Methylmalonyl-CoA. (S)-Methylmalonyl-CoA <=> Propanoyl-CoA + CO2 (R00923, EC 4.1.1.-). Catalysed by ethylmalonyl-CoA/methylmalonyl-CoA decarboxylase: ECHDC1 (102560692).
* Methylmalonate <=> (R)-Methylmalonyl-CoA. Methylmalonate + CoA + ATP <=> (R)-Methylmalonyl-CoA + AMP + Diphosphate (R03383, EC 6.2.1.-). Catalysed by malonyl-CoA/methylmalonyl-CoA synthetase: ACSF3 (102560749).
* Propanoyl-CoA <=> 2-Methylacetoacetyl-CoA. Propanoyl-CoA + Acetyl-CoA <=> CoA + 2-Methylacetoacetyl-CoA (R00927, EC 2.3.1.16). Catalysed by acetyl-CoA acyltransferase 2: ACAA2; acetyl-CoA acyltransferase: HADHB; acetyl-CoA acyltransferase 1: ACAA1.
* Propanoyl-CoA <=> Enzyme N6-(S-propyldihydrolipoyl)lysine. Propanoyl-CoA + Enzyme N6-(dihydrolipoyl)lysine <=> CoA + Enzyme N6-(S-propyldihydrolipoyl)lysine (R10998, EC 2.3.1.168). Catalysed by 2-oxoisovalerate dehydrogenase E2 component (dihydrolipoyl transacylase): DBT.
* 2,5-Dichloro-4-oxohex-2-enedioate <=> 2,5-Dichloro-carboxymethylenebut-2-en-4-olide. 2,5-Dichloro-carboxymethylenebut-2-en-4-olide + H2O <=> 2,5-Dichloro-4-oxohex-2-enedioate (R06835, EC 3.1.1.45). Catalysed by carboxymethylenebutenolidase: CMBL (102575336), 102575709, CMBL (106739521).
* L-Glutamate <=> L-Glutamine. L-Glutamine + H2O <=> L-Glutamate + Ammonia (R00256, EC 3.5.1.2, 6.3.5.5). Catalysed by glutaminase: GLS (102573122); carbamoyl-phosphate synthase / aspartate carbamoyltransferase / dihydroorotase: CAD.
* 2-Oxoglutaramate <=> 2-Oxoglutarate. 2-Oxoglutaramate + H2O <=> 2-Oxoglutarate + Ammonia (R00269, EC 3.5.1.3). Catalysed by omega-amidase: NIT2 (102560894).
* L-Glutamate <=> (S)-1-Pyrroline-5-carboxylate. (S)-1-Pyrroline-5-carboxylate + NAD+ + 2 H2O <=> L-Glutamate + NADH + H+ (R00707, EC 1.2.1.88). Catalysed by 1-pyrroline-5-carboxylate dehydrogenase: ALDH4A1.
* 2-Oxoglutarate <=> L-Glutamate. L-Glutamate + NAD+ + H2O <=> 2-Oxoglutarate + Ammonia + NADH + H+ (R00243, EC 1.4.1.3). Catalysed by glutamate dehydrogenase (NAD(P)+): GLUD1, 106739213.
* Glycine + 2-Oxoglutarate <=> Glyoxylate + L-Glutamate. Glycine + H2O + Oxygen <=> Glyoxylate + Ammonia + Hydrogen peroxide (R00366, EC 1.4.3.3). Catalysed by D-amino-acid oxidase: DAO (102564813).
* Glyoxylate <=> Glycolate. Glycolate + NADP+ <=> Glyoxylate + NADPH + H+ (R00465, EC 1.1.1.79). Catalysed by glyoxylate/hydroxypyruvate reductase: 102561417, GRHPR.
* Glyoxylate <=> (4R)-4-Hydroxy-2-oxoglutarate. (4R)-4-Hydroxy-2-oxoglutarate <=> Pyruvate + Glyoxylate (R00471, EC 4.1.3.16). Catalysed by 4-hydroxy-2-oxoglutarate aldolase: HOGA1 (102563093).
* (4R)-4-Hydroxy-2-oxoglutarate <=> L-erythro-4-Hydroxyglutamate. L-erythro-4-Hydroxyglutamate + 2-Oxoglutarate <=> (4R)-4-Hydroxy-2-oxoglutarate + L-Glutamate (R05052, EC 2.6.1.1). Catalysed by aspartate aminotransferase, cytoplasmic: GOT1, GOT1L1; aspartate aminotransferase, mitochondrial: GOT2.
* L-erythro-4-Hydroxyglutamate <=> L-1-Pyrroline-3-hydroxy-5-carboxylate. L-1-Pyrroline-3-hydroxy-5-carboxylate + NAD+ + 2 H2O <=> L-erythro-4-Hydroxyglutamate + NADH + H+ (R04444, EC 1.2.1.88). Catalysed by 1-pyrroline-5-carboxylate dehydrogenase: ALDH4A1.
* L-erythro-4-Hydroxyglutamate <=> L-1-Pyrroline-3-hydroxy-5-carboxylate. L-1-Pyrroline-3-hydroxy-5-carboxylate + NADP+ + 2 H2O <=> L-erythro-4-Hydroxyglutamate + NADPH + H+ (R04445, EC 1.2.1.88). Catalysed by 1-pyrroline-5-carboxylate dehydrogenase: ALDH4A1.
* L-erythro-4-Hydroxyglutamate <=> L-4-Hydroxyglutamate semialdehyde. L-erythro-4-Hydroxyglutamate + NADH + H+ <=> L-4-Hydroxyglutamate semialdehyde + NAD+ + H2O (R05051, EC 1.2.1.88). Catalysed by 1-pyrroline-5-carboxylate dehydrogenase: ALDH4A1.
* L-Serine + Glyoxylate <=> Glycine + Hydroxypyruvate. L-Serine + Pyruvate <=> Hydroxypyruvate + L-Alanine (R00585, EC 2.6.1.51). Catalysed by alanine-glyoxylate transaminase / serine-glyoxylate transaminase / serine-pyruvate transaminase: AGXT.
* Pyridoxine <=> Pyridoxine phosphate. ATP + Pyridoxine <=> ADP + Pyridoxine phosphate (R01909, EC 2.7.1.35). Catalysed by pyridoxine kinase: PDXK (102573293).
* Pyridoxine <=> Pyridoxine phosphate. Pyridoxine + Orthophosphate <=> Pyridoxine phosphate + H2O (R01911, EC 3.1.3.74). Catalysed by pyridoxal phosphatase: PDXP (102566322); pyridoxal phosphate phosphatase PHOSPHO2: PHOSPHO2 (102570726).
* Hydroxypyruvate <=> 2-Hydroxy-3-oxopropanoate (R01394, EC 5.3.1.22). Catalysed by hydroxypyruvate isomerase: HYI (102571020).
* Glycine <=> L-2-Amino-3-oxobutanoic acid. Acetyl-CoA + Glycine <=> CoA + L-2-Amino-3-oxobutanoic acid (R00371, EC 2.3.1.29). Catalysed by glycine C-acetyltransferase: GCAT (102573309).
* Glycine <=> L-Threonine. L-Threonine <=> Glycine + Acetaldehyde (R00751, EC 4.1.2.48). Catalysed by threonine aldolase: 102560028.
* L-Threonine <=> L-2-Amino-3-oxobutanoic acid. L-Threonine + NAD+ <=> L-2-Amino-3-oxobutanoic acid + NADH + H+ (R01465, EC 1.1.1.103). Catalysed by threonine 3-dehydrogenase: 102564662.
* L-Aspartate <=> N-Acetyl-L-aspartate. Acetyl-CoA + L-Aspartate <=> CoA + N-Acetyl-L-aspartate (R00487, EC 2.3.1.17). Catalysed by aspartate N-acetyltransferase: ASPNAT (102561647).
* L-Aspartate <=> N-Acetyl-L-aspartate. N-Acetyl-L-aspartate + H2O <=> Acetate + L-Aspartate (R00488, EC 3.5.1.15). Catalysed by aspartoacylase: ASPA (102566685).
* D-Aspartate <=> Oxaloacetate. D-Aspartate + H2O + Oxygen <=> Oxaloacetate + Ammonia + Hydrogen peroxide (R00359, EC 1.4.3.1). Catalysed by D-aspartate oxidase: DDO (102563089).
* Acetate <=> Acetyl-CoA. Acetyl-CoA + H2O <=> CoA + Acetate (R00227, EC 3.1.2.1). Catalysed by acetyl-CoA hydrolase: ACOT12 (102570778).
* Acetate <=> Acetyl adenylate. ATP + Acetate <=> Diphosphate + Acetyl adenylate (R00316, EC 6.2.1.1). Catalysed by acetyl-CoA synthetase: ACSS2, 102576041, ACSS1.
* Acetyl adenylate <=> Acetyl-CoA. Acetyl adenylate + CoA <=> AMP + Acetyl-CoA (R00236, EC 6.2.1.1). Catalysed by acetyl-CoA synthetase: ACSS2, 102576041, ACSS1.
* Acetaldehyde <=> Acetate. Acetaldehyde + NAD+ + H2O <=> Acetate + NADH + H+ (R00710, EC 1.2.1.3). Catalysed by aldehyde dehydrogenase (NAD+): ALDH3A2, ALDH16A1, ALDH2; aldehyde dehydrogenase family 9 member A1: ALDH9A1; aldehyde dehydrogenase family 7 member A1: ALDH7A1.
* Acetaldehyde <=> Acetate. Acetaldehyde + NADP+ + H2O <=> Acetate + NADPH + H+ (R00711, EC 1.2.1.5). Catalysed by aldehyde dehydrogenase (NAD(P)+): 102560126, ALDH3B1, 102560807.
* Pyruvate <=> (R)-Lactate. (R)-Lactate + 2 Ferricytochrome c <=> Pyruvate + 2 Ferrocytochrome c + 2 H+ (R00197, EC 1.1.2.4). Catalysed by D-lactate dehydrogenase (cytochrome): LDHD (102566672).
* Acetyl phosphate <=> Acetate. Acetyl phosphate + H2O <=> Acetate + Orthophosphate (R00317, EC 3.6.1.7). Catalysed by acylphosphatase: 102558855, ACYP1 (102561402), ACYP2 (102569189).
* Pyruvate <=> Acetyl-CoA. Pyruvate + CoA + NAD+ <=> Acetyl-CoA + CO2 + NADH + H+ (R00209, EC 1.2.1.104). Catalysed by pyruvate dehydrogenase E1 component subunit alpha: PDHA1 (102572629); pyruvate dehydrogenase E1 component subunit beta: PDHB (102564029); dihydrolipoyl dehydrogenase: DLD; pyruvate dehydrogenase E2 component (dihydrolipoyllysine-residue acetyltransferase): DLAT (102570668).
* Pyruvate <=> (S)-Lactate. (S)-Lactate + NAD+ <=> Pyruvate + NADH + H+ (R00703, EC 1.1.1.27). Catalysed by L-lactate dehydrogenase: LDHA (102559235), LDHB (102573484).
* Pyruvate <=> L-Cysteine. L-Cysteine + H2O <=> Hydrogen sulfide + Pyruvate + Ammonia (R00782, EC 4.4.1.1, 4.4.1.13). Catalysed by kynurenine---oxoglutarate transaminase / cysteine-S-conjugate beta-lyase / glutamine---phenylpyruvate transaminase: KYAT1, KYAT3; cystathionine gamma-lyase: CTH.
* L-Cystine <=> Thiocysteine. L-Cystine + H2O <=> Pyruvate + Ammonia + Thiocysteine (R02408, EC 4.4.1.1, 4.4.1.13). Catalysed by kynurenine---oxoglutarate transaminase / cysteine-S-conjugate beta-lyase / glutamine---phenylpyruvate transaminase: KYAT1, KYAT3; cystathionine gamma-lyase: CTH.
* L-Cysteate <=> 3-Sulfopyruvate. L-Cysteate + 2-Oxoglutarate <=> 3-Sulfopyruvate + L-Glutamate (R02433, EC 2.6.1.1). Catalysed by aspartate aminotransferase, cytoplasmic: GOT1, GOT1L1; aspartate aminotransferase, mitochondrial: GOT2.
* Pyruvate <=> Mercaptopyruvate. Mercaptopyruvate + Thioredoxin <=> Hydrogen sulfide + Pyruvate + Thioredoxin disulfide (R03105, EC 2.8.1.2). Catalysed by thiosulfate/3-mercaptopyruvate sulfurtransferase: MPST (102568704), TST (102568947).
* Mercaptopyruvate <=> L-Cysteine. L-Cysteine + 2-Oxoglutarate <=> Mercaptopyruvate + L-Glutamate (R00895, EC 2.6.1.3). Catalysed by cysteine transaminase: CISD1 (102574509).
* 3-Sulfinylpyruvate <=> 3-Sulfino-L-alanine. 3-Sulfino-L-alanine + 2-Oxoglutarate <=> 3-Sulfinylpyruvate + L-Glutamate (R02619, EC 2.6.1.1). Catalysed by aspartate aminotransferase, cytoplasmic: GOT1, GOT1L1; aspartate aminotransferase, mitochondrial: GOT2.
* 3-Sulfino-L-alanine <=> L-Cysteine. L-Cysteine + Oxygen <=> 3-Sulfino-L-alanine (R00893, EC 1.13.11.20). Catalysed by cysteine dioxygenase: CDO1 (102561835).
* L-Cysteine + [Enzyme]-cysteine <=> [Enzyme]-S-sulfanylcysteine. [Enzyme]-cysteine + L-Cysteine <=> [Enzyme]-S-sulfanylcysteine + L-Alanine (R07460, EC 2.8.1.7). Catalysed by cysteine desulfurase: NFS1 (102558041).
* 3-Sulfino-L-alanine <=> Hypotaurine. 3-Sulfino-L-alanine <=> Hypotaurine + CO2 (R02466, EC 4.1.1.15, 4.1.1.29). Catalysed by glutamate decarboxylase: GAD2, GAD1, 102565290; sulfinoalanine decarboxylase / aspartate 1-decarboxylase: CSAD, GADL1.
* Taurine <=> L-Cysteate. L-Cysteate <=> Taurine + CO2 (R01682, EC 4.1.1.15, 4.1.1.29). Catalysed by glutamate decarboxylase: GAD2, GAD1, 102565290; sulfinoalanine decarboxylase / aspartate 1-decarboxylase: CSAD, GADL1.
* Hypotaurine <=> Taurine. Hypotaurine + NADPH + H+ + Oxygen <=> Taurine + NADP+ + H2O (R12959, EC 1.8.1.-). Catalysed by dimethylaniline monooxygenase (N-oxide forming) / hypotaurine monooxygenase: FMO5 (102560508), FMO2 (102575034), FMO1 (102575660), 102576189, FMO4 (102576869), PLPP6 (106737209), 109280174.
* Mercaptopyruvate <=> L-Cysteine. L-Cysteine + 2-Oxoglutarate <=> Mercaptopyruvate + Glutamate (R00896, EC 2.6.1.1). Catalysed by aspartate aminotransferase, cytoplasmic: GOT1, GOT1L1; aspartate aminotransferase, mitochondrial: GOT2.
* Phosphoenolpyruvate <=> Pyruvate. Nucleoside triphosphate + Pyruvate <=> NDP + Phosphoenolpyruvate (R02320, EC 2.7.1.40). Catalysed by pyruvate kinase: PKM; pyruvate kinase isozymes R/L: PKLR.
* Oxaloacetate <=> L-Aspartate. L-Aspartate + H2O + Oxygen <=> Oxaloacetate + Ammonia + Hydrogen peroxide (R00357, EC 1.4.3.2). Catalysed by L-amino-acid oxidase: 102565465, IL4I1.
* 2-Oxoglutarate <=> Succinyl-CoA. 2-Oxoglutarate + CoA + NAD+ <=> Succinyl-CoA + CO2 + NADH + H+ (R08549, EC 1.2.1.105). Catalysed by 2-oxoglutarate dehydrogenase E1 component: OGDH, OGDHL; dihydrolipoyl dehydrogenase: DLD; 2-oxoglutarate dehydrogenase E2 component (dihydrolipoamide succinyltransferase): DLST.
* D-Glutamate <=> D-Glutamine. D-Glutamine + H2O <=> D-Glutamate + Ammonia (R01579, EC 3.5.1.2). Catalysed by glutaminase: GLS.
* D-Glutamate <=> 5-Oxo-D-proline. D-Glutamate <=> 5-Oxo-D-proline + H2O (R01583, EC 4.2.1.48). Catalysed by D-glutamate cyclase: DGLUCY (102576478).
* Lanosterol <=> 4,4-Dimethyl-5alpha-cholesta-8,14,24-trien-3beta-ol. Lanosterol + 6 Reduced ferredoxin + 6 H+ + 3 Oxygen <=> 4,4-Dimethyl-5alpha-cholesta-8,14,24-trien-3beta-ol + Formate + 6 Oxidized ferredoxin + 4 H2O (R12323, EC 1.14.15.36). Catalysed by sterol 14alpha-demethylase: CYP51A1.
* Zymosterol <=> 5alpha-Cholesta-7,24-dien-3beta-ol (R04804, EC 5.3.3.5). Catalysed by cholestenol Delta-isomerase: EBP, 106739994.
* Desmosterol <=> Cholesterol. Cholesterol + NADP+ <=> Desmosterol + H+ + NADPH (R01457, EC 1.3.1.72). Catalysed by Delta24-sterol reductase: DHCR24.
* 7-Dehydrodesmosterol <=> 7-Dehydrocholesterol. 7-Dehydrodesmosterol + NADPH + H+ <=> 7-Dehydrocholesterol + NADP+ (R07507, EC 1.3.1.72). Catalysed by Delta24-sterol reductase: DHCR24.
* Lathosterol <=> 5alpha-Cholesta-7,24-dien-3beta-ol. Lathosterol + NADP+ <=> 5alpha-Cholesta-7,24-dien-3beta-ol + NADPH + H+ (R05703, EC 1.3.1.72). Catalysed by Delta24-sterol reductase: DHCR24.
* 2-Methylpropanoyl-CoA <=> 2-Methylprop-2-enoyl-CoA. 2-Methylpropanoyl-CoA + Acceptor <=> 2-Methylprop-2-enoyl-CoA + Reduced acceptor (R02661, EC 1.3.8.1, 1.3.8.5, 1.3.8.7, 1.3.99.-). Catalysed by butyryl-CoA dehydrogenase: ACADS; acyl-CoA dehydrogenase: ACADM; short-chain 2-methylacyl-CoA dehydrogenase: ACADSB; isobutyryl-CoA dehydrogenase: ACAD8 (102568657).
* 2-Methylprop-2-enoyl-CoA <=> (S)-3-Hydroxyisobutyryl-CoA. 2-Methylprop-2-enoyl-CoA + H2O <=> (S)-3-Hydroxyisobutyryl-CoA (R04224, EC 4.2.1.17). Catalysed by enoyl-CoA hydratase: ECHS1; enoyl-CoA hydratase / 3-hydroxyacyl-CoA dehydrogenase / 3,2-trans-enoyl-CoA isomerase: EHHADH; enoyl-CoA hydratase / long-chain 3-hydroxyacyl-CoA dehydrogenase: HADHA.
* (S)-3-Hydroxyisobutyryl-CoA <=> (S)-3-Hydroxyisobutyrate. (S)-3-Hydroxyisobutyryl-CoA + H2O <=> CoA + (S)-3-Hydroxyisobutyrate (R05064, EC 3.1.2.4). Catalysed by 3-hydroxyisobutyryl-CoA hydrolase: HIBCH.
* (S)-3-Hydroxyisobutyrate <=> (S)-Methylmalonate semialdehyde. (S)-3-Hydroxyisobutyrate + NAD+ <=> (S)-Methylmalonate semialdehyde + NADH + H+ (R05066, EC 1.1.1.31). Catalysed by 3-hydroxyisobutyrate dehydrogenase: HIBADH (102572348).
* (S)-Methylmalonate semialdehyde <=> Propanoyl-CoA. (S)-Methylmalonate semialdehyde + CoA + NAD+ <=> Propanoyl-CoA + CO2 + NADH + H+ (R00935, EC 1.2.1.27). Catalysed by malonate-semialdehyde dehydrogenase (acetylating) / methylmalonate-semialdehyde dehydrogenase: ALDH6A1.
* (S)-Methylmalonate semialdehyde <=> Methylmalonate. (S)-Methylmalonate semialdehyde + NAD+ + H2O <=> Methylmalonate + NADH + H+ (R03869, EC 1.2.1.3). Catalysed by aldehyde dehydrogenase (NAD+): ALDH3A2, ALDH16A1, ALDH2; aldehyde dehydrogenase family 9 member A1: ALDH9A1; aldehyde dehydrogenase family 7 member A1: ALDH7A1.
* (S)-Methylmalonate semialdehyde <=> Methylmalonate. Methylmalonate + Hydrogen peroxide <=> (S)-Methylmalonate semialdehyde + Oxygen + H2O (R03871, EC 1.2.3.1). Catalysed by aldehyde oxidase: 102557817, 102558050, 102558282, AOX1.
* (S)-Methylmalonate semialdehyde <=> L-3-Aminoisobutanoate. L-3-Aminoisobutanoate + 2-Oxoglutarate <=> (S)-Methylmalonate semialdehyde + L-Glutamate (R04188, EC 2.6.1.22). Catalysed by 4-aminobutyrate aminotransferase / (S)-3-amino-2-methylpropionate transaminase: ABAT.
* 2-Methylpropanoyl-CoA <=> [Dihydrolipoyllysine-residue (2-methylpropanoyl)transferase] S-(2-methylpropanoyl)dihydrolipoyllysine. 2-Methylpropanoyl-CoA + Enzyme N6-(dihydrolipoyl)lysine <=> CoA + [Dihydrolipoyllysine-residue (2-methylpropanoyl)transferase] S-(2-methylpropanoyl)dihydrolipoyllysine (R02662, EC 2.3.1.168). Catalysed by 2-oxoisovalerate dehydrogenase E2 component (dihydrolipoyl transacylase): DBT.
* (9Z,12Z,15Z)-Octadecatrienoic acid <=> Phosphatidylcholine. Phosphatidylcholine + H2O <=> 1-Acyl-sn-glycero-3-phosphocholine + (9Z,12Z,15Z)-Octadecatrienoic acid (R07859, EC 3.1.1.4). Catalysed by secretory phospholipase A2: 102561536, PLA2G10 (102563866), 102567178, PLA2G2D (102567413), PLA2G1B (102570192), 102571295, PLA2G12A (102572276), PLA2G3 (102572657), 102576954, PLA2G12B (102577237); phospholipase B1, membrane-associated: PLB1 (102566737); cytosolic phospholipase A2: PLA2G4A (102564564), PLA2G4B (102568256), PLA2G4F.1 (102568705), PLA2G4C (102570036), 102571167, 102571708, 102571930, 102572385, PLA2G4E (102572619), PLA2G4D (102572848), 102573092, PLA2G4F (102573324), 106736657; HRAS-like suppressor 3: 102564390, 102569896, PLA2G16 (102576776), 106737601.
* Phosphatidylcholine <=> Phosphatidate. Phosphatidylcholine + H2O <=> Phosphatidate + Choline (R01310, EC 3.1.4.4). Catalysed by phospholipase D1/2: PLD1 (102573958); phospholipase D3/4: 102565685, PLD4 (102571133), PLD3 (109286053).
* Phosphatidylcholine <=> Phosphatidylserine. Phosphatidylcholine + L-Serine <=> Phosphatidylserine + Choline (R07377). Catalysed by phosphatidylserine synthase 1: PTDSS1 (102569114).
* (9Z,12Z,15Z)-Octadecatrienoic acid <=> Phosphatidylcholine. Phosphatidylcholine + H2O <=> 2-Acyl-sn-glycero-3-phosphocholine + (9Z,12Z,15Z)-Octadecatrienoic acid (R07860, EC 3.1.1.32). Catalysed by HRAS-like suppressor 3: 102564390, 102569896, PLA2G16, 106737601.
* Phenylpyruvate <=> 2-Hydroxyphenylacetate. Phenylpyruvate + Oxygen <=> 2-Hydroxyphenylacetate + CO2 (R01372, EC 1.13.11.27). Catalysed by 4-hydroxyphenylpyruvate dioxygenase: HPD.
* Phenylpyruvate <=> 2-Hydroxy-3-phenylpropenoate (R01378, EC 5.3.2.1). Catalysed by phenylpyruvate tautomerase: 102572055, MIF (102572281).
* L-Phenylalanine <=> Phenylpyruvate. L-Phenylalanine + H2O + Oxygen <=> Phenylpyruvate + Ammonia + Hydrogen peroxide (R00689, EC 1.4.3.2). Catalysed by L-amino-acid oxidase: 102565465, IL4I1.
* Phenylacetic acid <=> Phenylacetaldehyde. Phenylacetaldehyde + NAD+ + H2O <=> Phenylacetic acid + NADH + H+ (R02536, EC 1.2.1.5). Catalysed by aldehyde dehydrogenase (NAD(P)+): 102560126, ALDH3B1, 102560807.
* Phenylacetic acid <=> Phenylacetaldehyde. Phenylacetaldehyde + NADP+ + H2O <=> Phenylacetic acid + NADPH + H+ (R02537, EC 1.2.1.5). Catalysed by aldehyde dehydrogenase (NAD(P)+): 102560126, ALDH3B1, 102560807.
* 3-Fumarylpyruvate <=> Fumarate + Pyruvate. 3-Fumarylpyruvate + H2O <=> Fumarate + Pyruvate (R01085, EC 3.7.1.5). Catalysed by acylpyruvate hydrolase: FAHD1 (102563376).
* Gentisate aldehyde <=> 2,5-Dihydroxybenzoate. 2,5-Dihydroxybenzoate + Hydrogen peroxide <=> Gentisate aldehyde + Oxygen + H2O (R02657, EC 1.2.3.1). Catalysed by aldehyde oxidase: 102557817, 102558050, 102558282, AOX1.
* L-Phenylalanine <=> Phenethylamine. L-Phenylalanine <=> Phenethylamine + CO2 (R00699, EC 4.1.1.28). Catalysed by aromatic-L-amino-acid/L-tryptophan decarboxylase: DDC.
* L-Phenylalanine <=> L-Tyrosine. Tetrahydrobiopterin + L-Phenylalanine + Oxygen <=> Dihydrobiopterin + L-Tyrosine + H2O (R01795, EC 1.14.16.1). Catalysed by phenylalanine-4-hydroxylase: PAH (102563310).
* L-Tyrosine + 3,4-Dihydroxy-L-phenylalanine <=> Dopaquinone. 3,4-Dihydroxy-L-phenylalanine + L-Tyrosine + Oxygen <=> Dopaquinone + 3,4-Dihydroxy-L-phenylalanine + H2O (R02078, EC 1.14.18.1). Catalysed by tyrosinase: TYR.
* 3-(4-Hydroxyphenyl)pyruvate <=> 2-Hydroxy-3-(4-hydroxyphenyl)propenoate (R03342, EC 5.3.2.1). Catalysed by phenylpyruvate tautomerase: 102572055, MIF.
* 4-Hydroxyphenylacetaldehyde <=> 4-Hydroxyphenylacetate. 4-Hydroxyphenylacetaldehyde + NAD+ + H2O <=> 4-Hydroxyphenylacetate + NADH + H+ (R02695, EC 1.2.1.5). Catalysed by aldehyde dehydrogenase (NAD(P)+): 102560126, ALDH3B1, 102560807.
* 4-Hydroxyphenylacetaldehyde <=> 4-Hydroxyphenylacetate. 4-Hydroxyphenylacetaldehyde + NADP+ + H2O <=> 4-Hydroxyphenylacetate + NADPH + H+ (R02697, EC 1.2.1.5). Catalysed by aldehyde dehydrogenase (NAD(P)+): 102560126, ALDH3B1, 102560807.
* Mandelonitrile <=> Prunasin. Prunasin + H2O <=> Mandelonitrile + D-Glucose (R02558, EC 3.2.1.21). Catalysed by beta-glucosidase: 102561772.
* Prunasin <=> Amygdalin. Prunasin + D-Glucose <=> Amygdalin + H2O (R02985, EC 3.2.1.21). Catalysed by beta-glucosidase: 102561772.
* Quercetin <=> Isoquercitrin. Isoquercitrin + H2O <=> Quercetin + beta-D-Glucose (R13065, EC 3.2.1.21). Catalysed by beta-glucosidase: 102561772.
* 4-Coumaryl alcohol <=> p-Hydroxyphenyl lignin (R04007, EC 1.11.1.7). Catalysed by peroxiredoxin 6: PRDX6 (102560047).
* Coniferyl alcohol <=> Guaiacyl lignin (R02596, EC 1.11.1.7). Catalysed by peroxiredoxin 6: PRDX6.
* Sinapyl alcohol <=> Syringyl lignin (R03919, EC 1.11.1.7). Catalysed by peroxiredoxin 6: PRDX6.
* cis-Aconitate <=> Itaconate. cis-Aconitate <=> Itaconate + CO2 (R02243, EC 4.1.1.6). Catalysed by aconitate decarboxylase: ACOD1 (102567064), 102576357.
* Citrate <=> beta-Citryl-L-glutamate. ATP + Citrate + L-Glutamate <=> ADP + Orthophosphate + beta-Citryl-L-glutamate (R10677, EC 6.3.1.17). Catalysed by beta-citrylglutamate/N-acetylaspartylglutamate synthase: RIMKLB (102576775).
* 3-Phospho-D-glyceroyl phosphate <=> 2,3-Bisphospho-D-glycerate (R01662, EC 5.4.2.4). Catalysed by bisphosphoglycerate/phosphoglycerate mutase: BPGM.
* 2,3-Bisphospho-D-glycerate <=> 3-Phospho-D-glycerate. 2,3-Bisphospho-D-glycerate + Protein histidine <=> 3-Phospho-D-glycerate + Protein N(tau)-phospho-L-histidine (R01516, EC 5.4.2.11). Catalysed by bisphosphoglycerate/phosphoglycerate mutase: BPGM.
* D-Ribulose 5-phosphate <=> D-Ribulose. ATP + D-Ribulose <=> ADP + D-Ribulose 5-phosphate (R01526, EC 2.7.1.47). Catalysed by D-ribulokinase: FGGY (102566926).
* GTP <=> GMP. GTP + H2O <=> GMP + Diphosphate (R00426, EC 3.6.1.9). Catalysed by ectonucleotide pyrophosphatase/phosphodiesterase family member 1/3: ENPP1, ENPP3.
* GMP <=> GDP. GDP + H2O <=> GMP + Orthophosphate (R00328, EC 3.6.1.5, 3.6.1.6). Catalysed by apyrase: ENTPD8, 102564208, ENTPD1, ENTPD3, 106737136; ectonucleoside triphosphate diphosphohydrolase 5/6: ENTPD5 (102558177), ENTPD6 (102561141); soluble calcium-activated nucleotidase 1: CANT1 (102558883); ectonucleoside triphosphate diphosphohydrolase 4: ENTPD4 (102558389).
* GDP <=> GTP. GTP + H2O <=> GDP + Orthophosphate (R00335, EC 3.6.1.5). Catalysed by apyrase: ENTPD8, 102564208, ENTPD1, ENTPD3, 106737136.
* Guanosine 3'-diphosphate 5'-triphosphate <=> Guanosine 3',5'-bis(diphosphate). Guanosine 3'-diphosphate 5'-triphosphate + H2O <=> Guanosine 3',5'-bis(diphosphate) + Orthophosphate (R03409, EC 3.6.1.11). Catalysed by exopolyphosphatase: PRUNE1 (109281031).
* Guanosine 3',5'-bis(diphosphate) <=> GDP. Guanosine 3',5'-bis(diphosphate) + H2O <=> GDP + Diphosphate (R00336, EC 3.1.7.2). Catalysed by guanosine-3',5'-bis(diphosphate) 3'-pyrophosphohydrolase: HDDC3 (102564158).
* GDP <=> GTP. GTP + Pyruvate <=> GDP + Phosphoenolpyruvate (R00430, EC 2.7.1.40). Catalysed by pyruvate kinase: PKM; pyruvate kinase isozymes R/L: PKLR.
* GTP <=> 3',5'-Cyclic GMP. GTP <=> 3',5'-Cyclic GMP + Diphosphate (R00434, EC 4.6.1.1, 4.6.1.2). Catalysed by adenylate cyclase 1: ADCY1 (102573818); adenylate cyclase 2: ADCY2 (102562034); adenylate cyclase 3: ADCY3 (102566746); adenylate cyclase 4: ADCY4 (102558956); adenylate cyclase 5: ADCY5 (102562224); adenylate cyclase 6: ADCY6 (102573402); adenylate cyclase 7: ADCY7 (102566330); adenylate cyclase 8: ADCY8 (102562540); adenylate cyclase 9: ADCY9 (102574362); adenylate cyclase 10: ADCY10 (102575865); guanylate cyclase soluble subunit alpha: GUCY1A1 (102569074), GUCY1A2 (106737232); guanylate cyclase soluble subunit beta: 102561438, GUCY1B1 (102565558), 106737496; heat-stable enterotoxin receptor: GUCY2C (102558504); guanylate cyclase 2D/E: GUCY2D (102564997); guanylate cyclase 2F: GUCY2F (102559036); atrial natriuretic peptide receptor 1: NPR1 (106736703); atrial natriuretic peptide receptor 2: 102572314; guanylate cyclase 2G: 102572749.
* 3',5'-Cyclic GMP <=> GMP. 3',5'-Cyclic GMP + H2O <=> GMP (R01234, EC 3.1.4.17, 3.1.4.35). Catalysed by cGMP-inhibited 3',5'-cyclic phosphodiesterase B: PDE3B (102562481); dual 3',5'-cyclic-AMP and -GMP phosphodiesterase 11: PDE11A (102576389); calcium/calmodulin-dependent 3',5'-cyclic nucleotide phosphodiesterase: PDE1A (102558204), PDE1B (102564091), PDE1C (102565410); rod cGMP-specific 3',5'-cyclic phosphodiesterase subunit beta: PDE6B (102566982); cone cGMP-specific 3',5'-cyclic phosphodiesterase subunit alpha': PDE6C (106737145); retinal rod rhodopsin-sensitive cGMP 3',5'-cyclic phosphodiesterase subunit delta: PDE6D (102558481); retinal rod rhodopsin-sensitive cGMP 3',5'-cyclic phosphodiesterase subunit gamma: PDE6G (102564607); retinal cone rhodopsin-sensitive cGMP 3',5'-cyclic phosphodiesterase subunit gamma: PDE6H (102566928); high affinity cGMP-specific 3',5'-cyclic phosphodiesterase 9: PDE9A (102562536); cGMP-specific 3',5'-cyclic phosphodiesterase: PDE5A (102571895); cGMP-dependent 3',5'-cyclic phosphodiesterase: PDE2A (102563625); cAMP and cAMP-inhibited cGMP 3',5'-cyclic phosphodiesterase 10: PDE10A (102568363); cGMP-inhibited 3',5'-cyclic phosphodiesterase A: PDE3A (106736713).
* Guanine <=> GMP. GMP + Diphosphate <=> Guanine + 5-Phospho-alpha-D-ribose 1-diphosphate (R01229, EC 2.4.2.8). Catalysed by hypoxanthine phosphoribosyltransferase: HPRT1 (102560325).
* Xanthine <=> Xanthosine 5'-phosphate. Xanthosine 5'-phosphate + Diphosphate <=> Xanthine + 5-Phospho-alpha-D-ribose 1-diphosphate (R02142, EC 2.4.2.8). Catalysed by hypoxanthine phosphoribosyltransferase: HPRT1.
* Xanthosine 5'-phosphate <=> Xanthosine. Xanthosine 5'-phosphate + H2O <=> Xanthosine + Orthophosphate (R02719, EC 3.1.3.5). Catalysed by 5'-nucleotidase: NT5C1B, NT5M, 102564249, NT5C1A, NT5C, NT5C2; 5'-nucleotidase: NT5E.
* Xanthosine <=> Xanthine. Xanthosine + Orthophosphate <=> Xanthine + alpha-D-Ribose 1-phosphate (R02297, EC 2.4.2.1). Catalysed by purine-nucleoside phosphorylase: PNP, 102575012.
* 1,7-Dimethylxanthine <=> 1,7-Dimethyluric acid. 1,7-Dimethylxanthine + Oxygen + H2O <=> 1,7-Dimethyluric acid + Hydrogen peroxide (R07977, EC 1.17.3.2). Catalysed by xanthine dehydrogenase/oxidase: XDH.
* dGTP <=> dGMP. dGTP + H2O <=> dGMP + Diphosphate (R01855, EC 3.6.1.-). Catalysed by XTP/dITP diphosphohydrolase: ITPA (102558446).
* Deoxyguanosine <=> dGMP. ATP + Deoxyguanosine <=> ADP + dGMP (R01967, EC 2.7.1.113). Catalysed by deoxycitidine/deoxyadenosine/deoxyguanosine kinase: DCK (102572880), 102575265; deoxyguanosine kinase: DGUOK (106737084).
* Deoxyguanosine <=> dGMP. dGMP + H2O <=> Deoxyguanosine + Orthophosphate (R01968, EC 3.1.3.5, 3.1.3.89). Catalysed by 5'-nucleotidase: NT5C1B, NT5M, 102564249, NT5C1A, NT5C, NT5C2; 5'-deoxynucleotidase: HDDC2 (102566501); 5'-nucleotidase: NT5E.
* Deoxyguanosine <=> Guanine. Deoxyguanosine + Orthophosphate <=> Guanine + 2-Deoxy-D-ribose 1-phosphate (R01969, EC 2.4.2.1). Catalysed by purine-nucleoside phosphorylase: PNP, 102575012.
* Dihydrofolate <=> Folate. Dihydrofolate + NAD+ <=> Folate + NADH + H+ (R02235, EC 1.5.1.3). Catalysed by dihydrofolate reductase: DHFR.
* Folate <=> Tetrahydrofolate. Tetrahydrofolate + 2 NAD+ <=> Folate + 2 NADH + 2 H+ (R00937, EC 1.5.1.3). Catalysed by dihydrofolate reductase: DHFR.
* Tetrahydrofolate <=> 10-Formyltetrahydrofolate. 10-Formyltetrahydrofolate + NADP+ + H2O <=> Tetrahydrofolate + CO2 + NADPH + H+ (R00941, EC 1.5.1.6). Catalysed by formyltetrahydrofolate dehydrogenase: ALDH1L2 (102558655).
* 5,10-Methylenetetrahydrofolate <=> 5-Methyltetrahydrofolate. 5-Methyltetrahydrofolate + NADP+ <=> 5,10-Methylenetetrahydrofolate + NADPH + H+ (R01224, EC 1.5.1.53). Catalysed by methylenetetrahydrofolate reductase (NADPH): MTHFR (102573230).
* Tetrahydrofolate <=> Folinic acid. Folinic acid + L-Glutamate <=> Tetrahydrofolate + N-Formyl-L-glutamate (R03189, EC 2.1.2.5). Catalysed by glutamate formiminotransferase / formiminotetrahydrofolate cyclodeaminase: FTCD.
* Folinic acid <=> 5,10-Methenyltetrahydrofolate. ATP + Folinic acid + H+ <=> ADP + Orthophosphate + 5,10-Methenyltetrahydrofolate (R02301, EC 6.3.3.2). Catalysed by 5-formyltetrahydrofolate cyclo-ligase: MTHFS (106737244).
* 5,10-Methenyltetrahydrofolate <=> 5-Formiminotetrahydrofolate. 5-Formiminotetrahydrofolate + H+ <=> 5,10-Methenyltetrahydrofolate + Ammonia (R02302, EC 4.3.1.4). Catalysed by glutamate formiminotransferase / formiminotetrahydrofolate cyclodeaminase: FTCD.

This pathway is Metabolic pathways - Alligator mississippiensis (American alligator).
KEGG pathway amj01100
